One subsystem of 140407_iJO1366_reduced_DM (dmccloskey/SBaaS), a genome-scale metabolic model of Escherichia coli str. K-12 substr. MG1655: 16 reactions and 23 genes.

1. chloride transport out via proton antiport (2:1) (periplasm)
   2 Chloride [periplasm] + H+ [cytoplasm] => 2 Chloride [cytoplasm] + H+ [periplasm]
   Genes: clcA [b0155] or clcB [b1592]

2. cobalt transport in via permease (no H+)
   Co2+ [periplasm] => Co2+ [cytoplasm]
   Genes: zupT [b3040] or corA [b3816]

3. copper transport in via permease (no H+)
   Cu2+ [periplasm] => Cu2+ [cytoplasm]
   Genes: zupT [b3040]

4. iron (+2) transport in via permease (no H+)
   Fe2+ [periplasm] => Fe2+ [cytoplasm]
   Genes: zupT [b3040]

5. iron (III) transport via ABC system (periplasm to cytoplasm), EC 3.6.3.30
   Fe3+ [periplasm] + ATP [cytoplasm] + H2O [cytoplasm] => Phosphate [cytoplasm] + ADP [cytoplasm] + H+ [cytoplasm] + Fe3+ [cytoplasm]

6. potassium transport in via proton symport (periplasm)
   potassium [periplasm] + H+ [periplasm] => potassium [cytoplasm] + H+ [cytoplasm]
   Genes: (sapD [b1291] and trkA [b3290] and trkH [b3849]) or kch [b1250] or (sapD [b1291] and trkA [b3290] and trkG [b1363]) or kup [b3747]

7. magnesium (Mg+2) transport in/out via proton antiport (periplasm)
   2 H+ [cytoplasm] + magnesium [periplasm] => magnesium [cytoplasm] + 2 H+ [periplasm]

8. manganese transport in via permease (no H+)
   Mn2+ [periplasm] => Mn2+ [cytoplasm]
   Genes: zupT [b3040]

9. molybdate transport via ABC system (periplasm), EC 3.6.3.29
   H2O [cytoplasm] + ATP [cytoplasm] + Molybdate [periplasm] => Molybdate [cytoplasm] + Phosphate [cytoplasm] + ADP [cytoplasm] + H+ [cytoplasm]
   Genes: (modA [b0763] and modB [b0764] and modC [b0765]) or (cysA [b2422] and cysU [b2424] and cysW [b2423] and sbp [b3917]) or (cysA [b2422] and cysP [b2425] and cysU [b2424] and cysW [b2423])

10. ammonia reversible transport (periplasm)
   Ammonium [periplasm] => Ammonium [cytoplasm]
   Genes: amtB [b0451] (can also be spontaneous)

11. nickel (+2) transport in via permease (no H+)
   nickel [periplasm] => nickel [cytoplasm]
   Genes: corA [b3816]

12. o2 transport via diffusion (periplasm)
   O2 [periplasm] => O2 [cytoplasm]
   Genes: none (spontaneous)

13. phosphate reversible transport via symport (periplasm)
   H+ [periplasm] + Phosphate [periplasm] => Phosphate [cytoplasm] + H+ [cytoplasm]
   Genes: pitB [b2987] or pitA [b3493]

14. sulfate transport in via proton symport (periplasm to cytoplasm)
   Sulfate [periplasm] + H+ [periplasm] => H+ [cytoplasm] + Sulfate [cytoplasm]
   Genes: dauA [b1206]

15. zinc transport in via permease (no H+)
   Zinc [periplasm] => Zinc [cytoplasm]
   Genes: zupT [b3040]

16. CAt6pp_reverse
   Sodium [cytoplasm] + Calcium [periplasm] => Calcium [cytoplasm] + Sodium [periplasm]
   Genes: yrbG [b3196]

Subsystem: Inorganic Ion Transport and Metabolism